Thiamine metabolism in an organism or community that the file does not name
Subsystem of 1496.16375.PATRIC.KEGGprot.bhi (csbl/cdifficile_diet_interactions), a genome-scale metabolic model of an organism or community that the file does not name. It holds 9 reactions and 16 genes.
The model file names no subsystems; reactions are grouped by the subsystem or pathway that their identifiers have in BiGG, VMH, KEGG or MetaCyc, so a group may be only a fragment of its pathway.
Gene identifiers with a prefix, such as bthi:BTK_04255, appear to be sequence matches in KEGG and can belong to other species.

1. 2-(2-carboxy-4-methylthiazol-5-yl)ethyl phosphate isomerase (rxn16823_c), EC 5.3.99.10
   (2R,5Z)-4-methyl-5-[2-(phosphonatooxy)ethylidene]-2,5-dihydro-1,3-thiazole-2-carboxylate => 2-(2-Carboxy-4-methylthiazol-5-yl)ethyl phosphate  (cytosol)
   Genes: bthi:BTK_04255

2. Hydroxyethylthiazole Kinase (rxn31983_c), EC 2.7.1.50
   4-Methyl-5--2-hydroxyethyl-thiazole + ATP <=> ADP + H+ + 4-Methyl-5--2-phosphoethyl-thiazole  (cytosol)
   Genes: bmet:BMMGA3_07545 or cdf:CD630_16000 or beo:BEH_07000

3. Tmp-Ppase (rxn29006_c), EC 2.5.1.3
   4-Methyl-5--2-phosphoethyl-thiazole + 4-Amino-2-methyl-5-diphosphomethylpyrimidine + H+ <=> PPi + Thiamine phosphate  (cytosol)
   Genes: pbj:VN24_01925 or cdf:CD630_17060 or cdf:CD630_16010

4. Rxnqt-4191.D (rxn33098_c), EC 3.1.3.-, 3.1.3.100, 3.1.3.2
   Thiamine phosphate + H2O => Thiamin + Phosphate + H+  (cytosol)
   Genes: ddh:Desde_2778 or llm:llmg_1854 or pdc:CDIF630_03668 or cdf:CD630_25760 or psuu:Psuf_007680

5. Thiamine Pyrophosphokinase (rxn32226_c), EC 2.7.6.2
   ATP + Thiamin <=> AMP + TPP + H+  (cytosol)
   Genes: jpo:G7058_02120 or cdf:CD630_25740

6. Thiamin Diphosphate Phosphohydrolase (rxn31790_c), EC 3.6.1.15
   H2O + TPP <=> Phosphate + H+ + Thiamine phosphate  (cytosol)
   Genes: ddh:Desde_2778 or pdc:CDIF630_03668 or cdf:CD630_25760 or psuu:Psuf_007680

7. 1-Deoxy-D-Xylulose-5-Phosphate Synthase (rxn27845_c), EC 2.2.1.7
   Pyruvate + H+ + Glyceraldehyde3-phosphate => 1-deoxy-D-xylulose5-phosphate + CO2  (cytosol)
   Genes: cdf:CD630_12070

8. Hydroxymethylpyrimidine Kinase (Phosphorylating) (rxn28046_c), EC 2.7.1.49
   Toxopyrimidine + ATP <=> ADP + H+ + 4-Amino-5-phosphomethyl-2-methylpyrimidine  (cytosol)
   Genes: cdf:CD630_15990

9. Hydroxymethylpyrimidine Phosphokinase (rxn28109_c), EC 2.7.4.7
   4-Amino-5-phosphomethyl-2-methylpyrimidine + ATP <=> ADP + 4-Amino-2-methyl-5-diphosphomethylpyrimidine  (cytosol)
   Genes: cdf:CD630_15990